# Cardiolipin Biosynthesis CL(14:0/14:0/i-17:0/21:0) (SMP0199265)

Organism: Homo sapiens
Category: Metabolic

## Summary
Cardiolipin (CL) is an important component of the inner mitochondrial membrane where it constitutes about 20% of the total lipid composition. It is essential for the optimal function of numerous enzymes that are involved in mitochondrial energy metabolism (Wikipedia). Cardiolipin biosynthesis occurs mainly in the mitochondria, but there also exists an alternative synthesis route for CDP-diacylglycerol that takes place in the endoplasmic reticulum. This second route may supplement this pathway. All membrane-localized enzymes are coloured dark green in the image. First, dihydroxyacetone phosphate (or glycerone phosphate) from glycolysis is used by the cytosolic enzyme glycerol-3-phosphate dehydrogenase [NAD(+)] to synthesize sn-glycerol 3-phosphate. Second, the mitochondrial outer membrane enzyme glycerol-3-phosphate acyltransferase esterifies an acyl-group to the sn-1 position of sn-glycerol 3-phosphate to form 1-acyl-sn-glycerol 3-phosphate (lysophosphatidic acid or LPA). Third, the enzyme 1-acyl-sn-glycerol-3-phosphate acyltransferase converts LPA into phosphatidic acid (PA or 1,2-diacyl-sn-glycerol 3-phosphate) by esterifying an acyl-group to the sn-2 position of the glycerol backbone. PA is then transferred to the inner mitochondrial membrane to continue cardiolipin synthesis. Fourth, magnesium-dependent phosphatidate cytidylyltransferase catalyzes the conversion of PA into CDP-diacylglycerol. Fifth, CDP-diacylglycerol--glycerol-3-phosphate 3-phosphatidyltransferase synthesizes phosphatidylglycerophosphate (PGP). Sixth, phosphatidylglycerophosphatase and protein-tyrosine phosphatase dephosphorylates PGP to form phosphatidylglycerol (PG). Last, cardiolipin synthase catalyzes the synthesis of cardiolipin by transferring a phosphatidyl group from a second CDP-diacylglycerol to PG. It requires a divalent metal cation cofactor.

## References
PMID 16678169, PMID 21173190, PMID 22409430, PMID 18238778, PMID 24549054, PMID 7772607, PMID 14702039, PMID 17974005